Butanoate metabolism in an organism or community that the file does not name
Subsystem of SRR9220014.asm1 (Gibbons-Lab/2021_microbiome_course_data), a genome-scale metabolic model of an organism or community that the file does not name. It holds 15 reactions and 23 genes.
The model file names no subsystems; reactions are grouped by the subsystem or pathway that their identifiers have in BiGG, VMH, KEGG or MetaCyc, so a group may be only a fragment of its pathway.

1. Alcohol dehydrogenase (butanol) NADP depnedent, EC 1.1.1.-, 1.1.1.1, 1.1.1.188, 1.1.1.2, 1.1.1.21
   Butanol + NADP+ -> Butanal + H+ + NADPH  (cytosol)
   Genes: k141_1574_76

2. Butanol synthase, EC 1.1.1.-
   Butanal + H+ + NADH <-> 1-Butanol + NAD+  (cytosol)
   Genes: k141_1406_3 or k141_1574_76 or k141_1971_178 or k141_2383_31 or k141_629_351 or k141_811_13 or k141_850_16

3. Butanol synthase (NADPH), EC 1.1.1.-, 1.1.1.1, 1.1.1.188, 1.1.1.2, 1.1.1.21
   Butanal + H+ + NADPH -> 1-Butanol + NADP+  (cytosol)
   Genes: k141_1450_104 or k141_1574_76

4. 3-HYDROXYBUTYRATE-DEHYDROGENASE-RXN, EC 1.1.1.30
   (R)-3-Hydroxybutanoate + NAD+ <-> Acetoacetate + H+ + NADH  (cytosol)
   Genes: k141_1188_151

5. R R  butanediol dehydrogenase, EC 1.1.1.4
   R R 2 3 Butanediol + NAD+ <-> R Acetoin + H+ + NADH  (cytosol)
   Genes: k141_1450_78 or k141_2383_130 or k141_629_197 or k141_629_390

6. Acetoin dehydrogenase, EC 1.1.1.303
   R Acetoin + NAD+ -> Diacetyl + H+ + NADH  (cytosol)
   Genes: k141_1188_151 or k141_629_351

7. ACTD_1
   Diacetyl + NADH + H+ -> R Acetoin + NAD+  (cytosol)
   Genes: k141_123_67

8. Acetoin dehydrogenase
   R Acetoin + NADP+ -> Diacetyl + H+ + NADPH  (cytosol)
   Genes: k141_1188_151 or k141_629_351

9. SAOR
   Diacetyl + NADH + H+ -> S-acetoin + NAD+  (cytosol)
   Genes: k141_123_67

10. AAAN
   Acetaldehyde + Acetyl-CoA + H+ + NADH <-> S-acetoin + CoA + NAD+  (cytosol)
   Genes: k141_811_96

11. HCO3 equilibration reaction, EC 4.2.1.1
   CO2 + H2O <-> H+ + Bicarbonate  (cytosol)
   Genes: k141_1574_43 or k141_2383_299 or k141_641_14 (can also be spontaneous)

12. HMGL_2
   Hydroxymethylglutaryl CoA -> Acetoacetate + Acetyl-CoA  (cytosol)
   Genes: k141_1188_15 or k141_1756_5 or k141_1971_279 or k141_2383_213

13. T2ECR
   Crotonoyl-CoA + H+ + NADPH -> Butanoyl-CoA + NADP+  (cytosol)
   Genes: k141_2048_2

14. BNOCA
   Butanoyl-CoA + H+ + NADPH -> Butanal + CoA + NADP+  (cytosol)
   Genes: k141_1574_76

15. Butyryl-coA reductase (NADH), EC 1.2.1.10, 1.2.1.57, 1.2.1.87
   Butanoyl-CoA + H+ + NADH -> Butanal + CoA + NAD+  (cytosol)
   Genes: k141_1574_76